A KEGG organism pathway
Organism: Desulfovibrio piger (Prokaryotes > Bacteria > Thermodesulfobacteriota > Desulfovibrio)
Derived from the reference map by orthology, which does not show that the pathway is active here.
Only part of this genome's gene assignments is listed here.

Reaction sequence 1 (genes listed for only part of it):
1) Pyruvate => (S)-2-Acetolactate. (S)-2-Acetolactate + CO2 <=> 2 Pyruvate (R00226, EC 2.2.1.6). Catalysed by acetolactate synthase I/II/III large subunit: DESPIGER_1224.
2) (S)-2-Acetolactate => 3-Hydroxy-3-methyl-2-oxobutanoic acid. Reaction R05071.
3) 3-Hydroxy-3-methyl-2-oxobutanoic acid => (R)-2,3-Dihydroxy-3-methylbutanoate. Reaction R04440.
4) (R)-2,3-Dihydroxy-3-methylbutanoate => 3-Methyl-2-oxobutanoic acid. (R)-2,3-Dihydroxy-3-methylbutanoate <=> 3-Methyl-2-oxobutanoic acid + H2O (R04441, EC 4.2.1.9). Catalysed by dihydroxy-acid dehydratase: DESPIGER_1670.
5) 3-Methyl-2-oxobutanoic acid <=> L-Valine. L-Valine + 2-Oxoglutarate <=> 3-Methyl-2-oxobutanoic acid + L-Glutamate (R01214, EC 2.6.1.42). Catalysed by branched-chain amino acid aminotransferase: DESPIGER_2015.
6) New starting compound: 2-Oxobutanoate => (S)-2-Aceto-2-hydroxybutanoate. Pyruvate + 2-Oxobutanoate <=> (S)-2-Aceto-2-hydroxybutanoate + CO2 (R08648, EC 2.2.1.6). Catalysed by acetolactate synthase I/II/III large subunit: DESPIGER_1224.
7) (S)-2-Aceto-2-hydroxybutanoate => (R)-3-Hydroxy-3-methyl-2-oxopentanoate. Reaction R05069.
8) (R)-3-Hydroxy-3-methyl-2-oxopentanoate => (R)-2,3-Dihydroxy-3-methylpentanoate. Reaction R05068.
9) (R)-2,3-Dihydroxy-3-methylpentanoate => (S)-3-Methyl-2-oxopentanoic acid. (R)-2,3-Dihydroxy-3-methylpentanoate <=> (S)-3-Methyl-2-oxopentanoic acid + H2O (R05070, EC 4.2.1.9). Catalysed by dihydroxy-acid dehydratase: DESPIGER_1670.
10) (S)-3-Methyl-2-oxopentanoic acid <=> L-Isoleucine. L-Isoleucine + 2-Oxoglutarate <=> (S)-3-Methyl-2-oxopentanoic acid + L-Glutamate (R02199, EC 2.6.1.42). Catalysed by branched-chain amino acid aminotransferase: DESPIGER_2015.

Reaction sequence 2 (genes listed for only part of it):
1) Chorismate => Anthranilate. Chorismate + Ammonia <=> Anthranilate + Pyruvate + H2O (R00985, EC 4.1.3.27). Catalysed by anthranilate synthase component I: DESPIGER_0489. Alternatively: Chorismate + L-Glutamine <=> Anthranilate + Pyruvate + L-Glutamate (R00986, EC 4.1.3.27). Catalysed by anthranilate synthase component I: DESPIGER_0489.
2) Anthranilate => N-(5-Phospho-D-ribosyl)anthranilate. Reaction R01073.
3) N-(5-Phospho-D-ribosyl)anthranilate => 1-(2-Carboxyphenylamino)-1-deoxy-D-ribulose 5-phosphate. Reaction R03509.
4) 1-(2-Carboxyphenylamino)-1-deoxy-D-ribulose 5-phosphate => Indoleglycerol phosphate. Reaction R03508.
5) Indoleglycerol phosphate => L-Tryptophan. L-Serine + Indoleglycerol phosphate <=> L-Tryptophan + D-Glyceraldehyde 3-phosphate + H2O (R02722, EC 4.2.1.20). Catalysed by tryptophan synthase alpha chain: DESPIGER_0494.

Reaction sequence 3 (genes listed for only part of it):
1) L-Aspartate => 4-Phospho-L-aspartate. Reaction R00480.
2) 4-Phospho-L-aspartate => L-Aspartate 4-semialdehyde. L-Aspartate 4-semialdehyde + Orthophosphate + NADP+ <=> 4-Phospho-L-aspartate + NADPH + H+ (R02291, EC 1.2.1.11). Catalysed by aspartate-semialdehyde dehydrogenase: DESPIGER_2014.
3) L-Aspartate 4-semialdehyde => (2S,4S)-4-Hydroxy-2,3,4,5-tetrahydrodipicolinate. Reaction R10147.
4) (2S,4S)-4-Hydroxy-2,3,4,5-tetrahydrodipicolinate => 2,3,4,5-Tetrahydrodipicolinate. Reaction R04198 or R04199.
5) 2,3,4,5-Tetrahydrodipicolinate => N-Succinyl-2-L-amino-6-oxoheptanedioate. Reaction R04365.
6) N-Succinyl-2-L-amino-6-oxoheptanedioate => N-Succinyl-LL-2,6-diaminoheptanedioate. N-Succinyl-LL-2,6-diaminoheptanedioate + 2-Oxoglutarate <=> N-Succinyl-2-L-amino-6-oxoheptanedioate + L-Glutamate (R04475, EC 2.6.1.17). Catalysed by acetylornithine/N-succinyldiaminopimelate aminotransferase: DESPIGER_2358.
7) N-Succinyl-LL-2,6-diaminoheptanedioate => LL-2,6-Diaminoheptanedioate. N-Succinyl-LL-2,6-diaminoheptanedioate + H2O <=> Succinate + LL-2,6-Diaminoheptanedioate (R02734, EC 3.5.1.18). Catalysed by succinyl-diaminopimelate desuccinylase: DESPIGER_0200.
8) LL-2,6-Diaminoheptanedioate <=> meso-2,6-Diaminoheptanedioate (R02735, EC 5.1.1.7). Catalysed by diaminopimelate epimerase: DESPIGER_0349.
9) meso-2,6-Diaminoheptanedioate => L-Lysine. meso-2,6-Diaminoheptanedioate <=> L-Lysine + CO2 (R00451, EC 4.1.1.20). Catalysed by diaminopimelate decarboxylase: DESPIGER_0485.

Further reactions:
  N-Acetyl-L-glutamate 5-semialdehyde => N-Acetylornithine. N-Acetylornithine + 2-Oxoglutarate <=> N-Acetyl-L-glutamate 5-semialdehyde + L-Glutamate (R02283, EC 2.6.1.11). Catalysed by acetylornithine/N-succinyldiaminopimelate aminotransferase: DESPIGER_2358.
  3-Phospho-D-glyceroyl phosphate <=> 3-Phospho-D-glycerate. ATP + 3-Phospho-D-glycerate <=> ADP + 3-Phospho-D-glyceroyl phosphate (R01512, EC 2.7.2.3). Catalysed by phosphoglycerate kinase: DESPIGER_2342.
  D-Fructose 1,6-bisphosphate <=> D-Glyceraldehyde 3-phosphate. D-Fructose 1,6-bisphosphate <=> Glycerone phosphate + D-Glyceraldehyde 3-phosphate (R01068, EC 4.1.2.13). Catalysed by fructose-bisphosphate aldolase / 2-amino-3,7-dideoxy-D-threo-hept-6-ulosonate synthase: DESPIGER_2218.
  Chorismate <=> Prephenate (R01715, EC 5.4.99.5). Catalysed by chorismate mutase / prephenate dehydratase: DESPIGER_2216.
  Prephenate => Phenylpyruvate. Prephenate <=> Phenylpyruvate + H2O + CO2 (R01373, EC 4.2.1.51). Catalysed by chorismate mutase / prephenate dehydratase: DESPIGER_2216.
  Oxaloacetate + Acetyl-CoA => Citrate. Citrate + CoA <=> Acetyl-CoA + H2O + Oxaloacetate (R00351, EC 2.3.3.3). Catalysed by citrate (Re)-synthase: DESPIGER_1798.
  L-Arogenate => L-Phenylalanine. L-Arogenate <=> L-Phenylalanine + H2O + CO2 (R00691, EC 4.2.1.51). Catalysed by chorismate mutase / prephenate dehydratase: DESPIGER_2216.
  O-Acetyl-L-serine + Hydrogen sulfide => L-Cysteine. O-Acetyl-L-serine + Hydrogen sulfide <=> L-Cysteine + Acetate (R00897, EC 2.5.1.47). Catalysed by cysteine synthase: DESPIGER_1687.
  Phosphoribosyl-AMP => 5-(5-Phospho-D-ribosylaminoformimino)-1-(5-phosphoribosyl)-imidazole-4-carboxamide. Phosphoribosyl-AMP + H2O <=> 5-(5-Phospho-D-ribosylaminoformimino)-1-(5-phosphoribosyl)-imidazole-4-carboxamide (R04037, EC 3.5.4.19). Catalysed by phosphoribosyl-AMP cyclohydrolase: DESPIGER_2197.
  N-(5'-Phospho-D-1'-ribulosylformimino)-5-amino-1-(5''-phospho-D-ribosyl)-4-imidazolecarboxamide => D-erythro-1-(Imidazol-4-yl)glycerol 3-phosphate. N-(5'-Phospho-D-1'-ribulosylformimino)-5-amino-1-(5''-phospho-D-ribosyl)-4-imidazolecarboxamide + L-Glutamine <=> D-erythro-1-(Imidazol-4-yl)glycerol 3-phosphate + 1-(5'-Phosphoribosyl)-5-amino-4-imidazolecarboxamide + L-Glutamate (R04558, EC 4.3.2.10). Catalysed by imidazole glycerol-phosphate synthase subunit HisF: DESPIGER_1964.
  L-Histidinol phosphate => L-Histidinol. L-Histidinol phosphate + H2O <=> L-Histidinol + Orthophosphate (R03013, EC 3.1.3.15). Catalysed by histidinol-phosphatase (PHP family): DESPIGER_2212.
  3-Methyl-2-oxobutanoic acid => alpha-Isopropylmalate. alpha-Isopropylmalate + CoA <=> Acetyl-CoA + 3-Methyl-2-oxobutanoic acid + H2O (R01213, EC 2.3.3.13). Catalysed by 2-isopropylmalate synthase: DESPIGER_1549.
  L-Serine => Pyruvate. L-Serine <=> Pyruvate + Ammonia (R00220, EC 4.3.1.17). Catalysed by L-serine dehydratase: DESPIGER_1649.
  O-Phospho-L-serine => L-Cysteine. O-Phospho-L-serine + Hydrogen sulfide <=> L-Cysteine + Orthophosphate (R07274, EC 2.5.1.47). Catalysed by cysteine synthase: DESPIGER_1687.
  L-Leucine <=> 4-Methyl-2-oxopentanoate. L-Leucine + 2-Oxoglutarate <=> 4-Methyl-2-oxopentanoate + L-Glutamate (R01090, EC 2.6.1.42). Catalysed by branched-chain amino acid aminotransferase: DESPIGER_2015.

The pathway described above: Biosynthesis of amino acids - Desulfovibrio piger
KEGG pathway dpg01230
Class: Pathway map

This map presents a modular architecture of the biosynthesis pathways of twenty amino acids, which may be viewed as consisting of the core part and its extensions. The core part is the KEGG module for conversion of three-carbon compounds from glyceraldehyde-3P to pyruvate, together with the pathways around serine and glycine. This KEGG module is the most conserved one in the KEGG MODULE database and is found in almost all the completely sequenced genomes. The extensions are the pathways containing the reaction modules RM001, RM033, RM032, and RM002 for biosynthesis of branched-chain amino acids (left) and basic amino acids (bottom), and the pathways for biosynthesis of histidine and aromatic amino acids (top right). It is interesting to note that the so-called essential amino acids that cannot be synthesized in human and other organisms generally appear in these extensions. Furthermore, the bottom extension of basic amino acids appears to be most divergent containing multiple pathways for lysine biosynthesis and multiple gene sets for arginine biosynthesis.

Modules complete in this genome:
  Lysine biosynthesis, DAP dehydrogenase pathway, aspartate => lysine (M00526)
  Lysine biosynthesis, DAP aminotransferase pathway, aspartate => lysine (M00527)
  Valine/isoleucine biosynthesis, pyruvate => valine / 2-oxobutanoate => isoleucine (M00019)
  Cysteine biosynthesis, serine => cysteine (M00021)
  Tryptophan biosynthesis, chorismate => tryptophan (M00023)
  Ornithine biosynthesis, glutamate => ornithine (M00028)
  Glycolysis, core module involving three-carbon compounds (M00002)
  Isoleucine biosynthesis, threonine => 2-oxobutanoate => isoleucine (M00570)
  Leucine biosynthesis, 2-oxoisovalerate => 2-oxoisocaproate (M00432)
